Aminobenzoate degradation in Gardnerella vaginalis
Subsystem of 2702.441 (emmamglass/bacterialvaginosis_interactions), a genome-scale metabolic model of Gardnerella vaginalis. It holds 4 reactions and 5 genes.
The model file names no subsystems; reactions are grouped by the subsystem or pathway that their identifiers have in BiGG, VMH, KEGG or MetaCyc, so a group may be only a fragment of its pathway.
Gene identifiers with a prefix, such as phr:C6569_00880, appear to be sequence matches in KEGG and can belong to other species.

- Vanillin + H2O + NAD ⇌ Vanillate + NADH + 2 H+ in the cytosol. vanillin:NAD oxidoreductase (EC 1.2.1.67), encoded by phr:C6569_00880 or pstg:E8M01_18255.
- Benzamide + H2O → NH3 + Benzoate in the cytosol. Acylamide aminohydrolase (EC 3.5.1.4), encoded by lagg:B0E33_10030 or vei:Veis_0353.
- Nitrobenzol + NADPH + H+ ⇌ Nitrosobenzene + H2O + NADP in the cytosol. nitrosobenzene:NADP+ oxidoreductase (EC 1.7.1.-), encoded by ag:AAK26512.
- NADPH + H+ + Nitrosobenzene ⇌ N-Hydroxyarylamine + NADP in the cytosol. hydroxylaminobenzene:NADP+ oxidoreductase (EC 1.7.1.-), encoded by ag:AAK26512.